One subsystem of SRR9205693.asm1 (Gibbons-Lab/2021_microbiome_course_data), a genome-scale metabolic model of an organism or community that the file does not name: 23 reactions and 12 genes.
The model file names no subsystems; reactions are grouped by the subsystem or pathway that their identifiers have in BiGG, VMH, KEGG or MetaCyc, so a group may be only a fragment of its pathway.

1. Homoserine O trans acetylase, EC 2.3.1.31
   Acetyl-CoA + L-Homoserine → O Acetyl L homoserine + CoA  (cytosol)
   Genes: k141_39_126 or k141_39_127

2. O acetylhomoserine  thiol  lyase, EC 2.5.1.49
   O Acetyl L homoserine + Methanethiol → Acetate + H+ + L-Methionine  (cytosol)
   Genes: k141_39_126 or (k141_26_123 and k141_39_126)

3. HCYSS2
   Acetate + H+ + L-Homocysteine + Sulfite + Oxidized thioredoxin → O Acetyl L homoserine + Reduced thioredoxin + Thiosulfate  (cytosol)
   Genes: k141_39_126

4. O acetylhomoserine  thiol  lyase, EC 2.5.1.49
   O Acetyl L homoserine + Hydrogen sulfide → Acetate + H+ + L-Homocysteine  (cytosol)
   Genes: k141_39_126

5. Metb1 (rev), EC 2.5.1.48
   O Acetyl L homoserine + L-Cysteine ⇌ Acetate + L-Cystathionine + H+  (cytosol)
   Genes: k141_39_126

6. Cystathionine g lyase, EC 4.4.1.1
   L-Cystathionine + H2O → 2-Oxobutanoate + L-Cysteine + Ammonium  (cytosol)
   Genes: k141_39_126

7. O-succinylhomoserine lyase (L-cysteine), EC 2.5.1.48
   L-Cysteine + O-Succinyl-L-homoserine → L-Cystathionine + H+ + Succinate  (cytosol)
   Genes: k141_39_126

8. Cystathionine b-lyase, EC 4.4.1.8
   L-Cystathionine + H2O → L-Homocysteine + Ammonium + Pyruvate  (cytosol)
   Genes: k141_39_126 or k141_50_24

9. Adenosylhomocysteinase, EC 3.3.1.1
   S-Adenosyl-L-homocysteine + H2O ⇌ Adenosine + L-Homocysteine  (cytosol)
   Genes: k141_22_76

10. Cystathionine beta synthase, EC 4.2.1.22
   L-Homocysteine + L-Serine → L-Cystathionine + H2O  (cytosol)
   Genes: k141_26_123

11. Homocysteine S-methyltransferase, EC 2.1.1.10
   S-Adenosyl-L-methionine + L-Homocysteine → S-Adenosyl-L-homocysteine + H+ + L-Methionine  (cytosol)
   Genes: k141_40_140 or k141_47_56

12. Cytosine 5 methyltransferase, EC 2.1.1.37
   S-Adenosyl-L-methionine + Cytosine ⇌ 5-Methylcytosine + S-Adenosyl-L-homocysteine + H+  (cytosol)
   Genes: k141_39_96

13. Methionine adenosyltransferase, EC 2.5.1.6
   ATP + H2O + L-Methionine → S-Adenosyl-L-methionine + Phosphate + Diphosphate  (cytosol)
   Genes: k141_32_41

14. Methionine g lyase, EC 4.4.1.11
   H2O + L-Methionine → 2-Oxobutanoate + Methanethiol + Ammonium  (cytosol)
   Genes: k141_39_126

15. Methionine oxidation (spontaneous)
   Hydrogen peroxide + L-Methionine → H2O + L-Methionine Sulfoxide  (cytosol)
   Genes: none (spontaneous)

16. L-methionine-S-oxide reductase, EC 1.8.4.13, 1.8.4.14
   L-Methionine Sulfoxide + Reduced thioredoxin → H2O + L-Methionine + Oxidized thioredoxin  (cytosol)
   Genes: k141_39_36 or k141_50_17 or (k141_39_36 and k141_50_17)

17. Methionine oxidation 2 (spontaneous)
   Hydrogen peroxide + L-Methionine → H2O + L-methionine-R-sulfoxide  (cytosol)
   Genes: none (spontaneous)

18. L-methionine-R-sulfoxide reductase, EC 1.8.4.14
   L-methionine-R-sulfoxide + Reduced thioredoxin → H2O + L-Methionine + Oxidized thioredoxin  (cytosol)
   Genes: k141_39_36 or k141_50_17 or (k141_39_36 and k141_50_17)

19. MS_1
   L-Homocysteine + 5 Methyltetrahydropteroyltri L glutamate C25H36N8O12 ⇌ Tetrahydropteroyltri L glutamate C24H34N8O12 + L-Methionine  (cytosol)
   Genes: k141_50_58

20. Methionine synthase, EC 2.1.1.13
   5-Methyltetrahydrofolate + L-Homocysteine → H+ + L-Methionine + 5,6,7,8-Tetrahydrofolate  (cytosol)
   Genes: k141_40_140

21. O succinylhomoserine lyase  H2S, EC 2.5.1.-, 2.5.1.48
   Hydrogen sulfide + O-Succinyl-L-homoserine ⇌ L-Homocysteine + Succinate + H+  (cytosol)
   Genes: k141_39_126

22. O-succinylhomoserine lyase (H2S), EC 2.5.1.-, 2.5.1.48
   Hydrogen sulfide + O-Succinyl-L-homoserine ⇌ H+ + L-Homocysteine + Succinate  (cytosol)
   Genes: k141_39_126

23. O succinylhomoserine lyase  elimination   reversible, EC 2.5.1.48, 4.2.99.9
   H2O + O-Succinyl-L-homoserine → 2-Oxobutanoate + H+ + Ammonium + Succinate  (cytosol)
   Genes: k141_39_126

Subsystem: Methionine Metabolism